Generated by homology with MetaCyc database (JunGeng/Microbiota-D3): TCA cycle II (plants and fungi)
Organism: Phocaeicola plebeius DSM 17135
4 reactions and 3 genes.

- (S)-malate <=> fumarate + H2O in the system. fumarase;fumarate hydratase;fumarase C;fumarase A;fumarase B (EC 4.2.1.2), encoded by BACPLE_RS00395.
- acetyl-CoA + oxaloacetate + H2O => citrate + coenzyme A + H+ in the system. citrate synthase (EC 2.3.3.16, 2.3.3.1), encoded by BACPLE_RS09395.
- citrate <=> cis-aconitate + H2O in the system. citrate hydro-lyase;citrate dehydratase;citrate hydro-lyase (cis-aconitate-forming);aconitase;aconitate hydratase;Cytoplasmic aconitate hydratase, encoded by BACPLE_RS09385.
- cis-aconitate + H2O <=> D-threo-isocitrate in the system. D-threo-isocitrate hydro-lyase (cis-aconitate-forming);aconitate hydratase;aconitase, encoded by BACPLE_RS09385.

Genes: BACPLE_RS00395, BACPLE_RS09395, BACPLE_RS09385